One subsystem of NM10 (wtscott31/megasphaera-mjr8396c-gem), a genome-scale metabolic model of an organism or community that the file does not name: 45 reactions and 8 genes.

1. Succinyl-CoA:acetyl-CoA C-acyltransferase, EC 2.3.1.16, 2.3.1.9
   CoA + 3-Oxoadipyl-CoA -> Acetyl-CoA + Succinyl-CoA  (cytosol)
   Genes: APHY01000020_1_43 or APHY01000020_1_44

2. Acetyl-CoA:acetyl-CoA C-acetyltransferase, EC 2.3.1.16, 2.3.1.9
   2 Acetyl-CoA <-> CoA + Acetoacetyl-CoA  (cytosol)
   Genes: APHY01000020_1_43 or APHY01000020_1_44

3. (S)-3-Hydroxybutanoyl-CoA:NAD+ oxidoreductase, EC 1.1.1.35
   NAD + (S)-3-Hydroxybutyryl-CoA <-> H+ + NADH + Acetoacetyl-CoA  (cytosol)
   Genes: APHY01000015_1_21

4. acetyl-CoA:propanoyl-CoA 2-C-acetyltransferase, EC 2.3.1.16, 2.3.1.9
   Acetyl-CoA + Propionyl-CoA <-> CoA + 2-Methylacetoacetyl-CoA  (cytosol)
   Genes: APHY01000020_1_43 or APHY01000020_1_44

5. butanoyl-CoA:acetyl-CoA C-butanoyltransferase, EC 2.3.1.16, 2.3.1.9
   Acetyl-CoA + Butyryl-CoA <-> CoA + 3-Oxohexanoyl-CoA  (cytosol)
   Genes: APHY01000020_1_43 or APHY01000020_1_44

6. (S)-Hydroxyhexanoyl-CoA:NAD+ oxidoreductase, EC 1.1.1.35
   NAD + (S)-Hydroxyhexanoyl-CoA <-> H+ + NADH + 3-Oxohexanoyl-CoA  (cytosol)
   Genes: APHY01000015_1_21

7. Octanoyl-CoA:acetyl-CoA C-acyltransferase, EC 2.3.1.16, 2.3.1.9
   Acetyl-CoA + Octanoyl-CoA <-> CoA + 3-Oxodecanoyl-CoA  (cytosol)
   Genes: APHY01000020_1_43 or APHY01000020_1_44

8. (S)-Hydroxydecanoyl-CoA:NAD+ oxidoreductase, EC 1.1.1.35
   NAD + (S)-Hydroxydecanoyl-CoA <-> H+ + NADH + 3-Oxodecanoyl-CoA  (cytosol)
   Genes: APHY01000015_1_21

9. myristoyl-CoA:acetylCoA C-myristoyltransferase, EC 2.3.1.16, 2.3.1.9
   Acetyl-CoA + Myristoyl-CoA <-> CoA + 3-Oxopalmitoyl-CoA  (cytosol)
   Genes: APHY01000020_1_43 or APHY01000020_1_44

10. (S)-3-Hydroxyhexadecanoyl-CoA:NAD+ oxidoreductase, EC 1.1.1.35
   NAD + (S)-3-Hydroxyhexadecanoyl-CoA <-> H+ + NADH + 3-Oxopalmitoyl-CoA  (cytosol)
   Genes: APHY01000015_1_21

11. Decanoyl-CoA:acetyl-CoA C-acyltransferase, EC 2.3.1.16, 2.3.1.9
   Acetyl-CoA + Decanoyl-CoA <-> CoA + 3-Oxododecanoyl-CoA  (cytosol)
   Genes: APHY01000020_1_43 or APHY01000020_1_44

12. (S)-3-Hydroxydodecanoyl-CoA:NAD+ oxidoreductase, EC 1.1.1.35
   NAD + (S)-3-Hydroxydodecanoyl-CoA <-> H+ + NADH + 3-Oxododecanoyl-CoA  (cytosol)
   Genes: APHY01000015_1_21

13. Hexanoyl-CoA:acetyl-CoA C-acyltransferase, EC 2.3.1.16, 2.3.1.9
   Acetyl-CoA + Hexanoyl-CoA <-> CoA + 3-Oxooctanoyl-CoA  (cytosol)
   Genes: APHY01000020_1_43 or APHY01000020_1_44

14. (S)-Hydroxyoctanoyl-CoA:NAD+ oxidoreductase, EC 1.1.1.35
   NAD + (S)-Hydroxyoctanoyl-CoA <-> H+ + NADH + 3-Oxooctanoyl-CoA  (cytosol)
   Genes: APHY01000015_1_21

15. rxn03796, EC 2.3.1.16, 2.3.1.9
   CoA + Benzoyl acetyl-CoA <-> H+ + Acetyl-CoA + Benzoyl-CoA  (cytosol)
   Genes: APHY01000020_1_43 or APHY01000020_1_44

16. Acyl-CoA:acetyl-CoA C-acyltransferase, EC 2.3.1.16, 2.3.1.9
   Acetyl-CoA + Acyl-CoA <-> CoA + 3-Oxoacyl-CoA  (cytosol)
   Genes: APHY01000020_1_43 or APHY01000020_1_44

17. (3S)-3-Hydroxyacyl-CoA:NAD+ oxidoreductase, EC 1.1.1.35
   NAD + (S)-3-Hydroxyacyl-CoA <-> H+ + NADH + 3-Oxoacyl-CoA  (cytosol)
   Genes: APHY01000015_1_21

18. pyruvate ferredoxin oxidoreductase, EC 1.2.7.1
   CO2 + H+ + Acetyl-CoA + 2 Reducedferredoxin <-> Pyruvate + CoA + 2 Oxidizedferredoxin  (cytosol)
   Genes: APHY01000020_1_7 or APHY01000035_1_35 or APHY01000073_1_2

19. Butyryl-CoA dehydrogenase (Etf complex), EC 1.3.1.109
   2 NADH + Crotonyl-CoA + 2 Oxidizedferredoxin -> 2 NAD + Butyryl-CoA + 2 Reducedferredoxin  (cytosol) Closed in the default model.

20. Lauroyl-CoA:acetyl-CoA C-acyltransferase, EC 2.3.1.16, 2.3.1.9
   Acetyl-CoA + Lauroyl-CoA <-> CoA + 3-Oxotetradecanoyl-CoA  (cytosol)
   Genes: APHY01000020_1_43 or APHY01000020_1_44

21. (S)-3-Hydroxytetradecanoyl-CoA:NAD+ oxidoreductase, EC 1.1.1.35
   H+ + NADH + 3-Oxotetradecanoyl-CoA -> NAD + (S)-3-Hydroxytetradecanoyl-CoA  (cytosol)
   Genes: APHY01000015_1_21

22. rxn07681, EC 2.3.1.16, 2.3.1.9
   Acetyl-CoA + OPC6-CoA <-> CoA + 3-Oxo-OPC8-CoA  (cytosol)
   Genes: APHY01000020_1_43 or APHY01000020_1_44

23. rxn07680, EC 1.1.1.35
   NAD + 3-Hydroxy-OPC8-CoA <-> H+ + NADH + 3-Oxo-OPC8-CoA  (cytosol)
   Genes: APHY01000015_1_21

24. rxn07685, EC 2.3.1.16, 2.3.1.9
   Acetyl-CoA + OPC4-CoA <-> CoA + 3-Oxo-OPC6-CoA  (cytosol)
   Genes: APHY01000020_1_43 or APHY01000020_1_44

25. rxn07684, EC 1.1.1.35
   NAD + 3-Hydroxy-OPC6-CoA <-> H+ + NADH + 3-Oxo-OPC6-CoA  (cytosol)
   Genes: APHY01000015_1_21

26. rxn07689, EC 2.3.1.16, 2.3.1.9
   Acetyl-CoA + (+)-7-Isojasmonic acid CoA <-> CoA + 3-Oxo-OPC4-CoA  (cytosol)
   Genes: APHY01000020_1_43 or APHY01000020_1_44

27. rxn07688, EC 1.1.1.35
   NAD + 3-Hydroxy-OPC4-CoA <-> H+ + NADH + 3-Oxo-OPC4-CoA  (cytosol)
   Genes: APHY01000015_1_21

28. rxn07727, EC 2.3.1.16, 2.3.1.9
   Acetyl-CoA + (4Z,7Z,10Z,13Z,16Z,19Z)-Docosahexaenoyl-CoA <-> CoA + (6Z,9Z,12Z,15Z,18Z,21Z)-3-Oxotetracosahexa-6,9,12,15,18,21-enoyl-CoA  (cytosol)
   Genes: APHY01000020_1_43 or APHY01000020_1_44

29. rxn07743, EC 2.3.1.16, 2.3.1.9
   Acetyl-CoA + (4Z,7Z,10Z,13Z,16Z)-Docosapentaenoyl-CoA <-> CoA + (6Z,9Z,12Z,15Z,18Z)-3-Oxotetracosapenta-6,9,12,15,18-enoyl-CoA  (cytosol)
   Genes: APHY01000020_1_43 or APHY01000020_1_44

30. 7-methyl-3-oxo-6-octenoyl-CoA:acetyl-CoA C-acyltransferase, EC 2.3.1.16, 2.3.1.9
   CoA + 7-Methyl-3-oxo-6-octenoyl-CoA <-> Acetyl-CoA + 5-Methylhex-4-enoyl-CoA  (cytosol)
   Genes: APHY01000020_1_43 or APHY01000020_1_44

31. 3-methylcrotonyl-CoA:acetyl-CoA C-acyltransferase, EC 2.3.1.16, 2.3.1.9
   CoA + 5-Methyl-3-oxo-4-hexenoyl-CoA <-> H+ + Acetyl-CoA + Dimethylacryloyl-CoA  (cytosol)
   Genes: APHY01000020_1_43 or APHY01000020_1_44

32. Glycerol:NADP+ oxidoreductase, EC 1.1.1.21
   NADP + Glycerol <-> H+ + NADPH + D-Glyceraldehyde  (cytosol)
   Genes: APHY01000019_1_7

33. (S)-3-Hydroxybutanoyl-CoA hydro-lyase, EC 4.2.1.55
   (S)-3-Hydroxybutyryl-CoA <-> H2O + Crotonyl-CoA  (cytosol)
   Genes: APHY01000015_1_22

34. (3R)-3-Hydroxybutanoyl-CoA hydro-lyase, EC 4.2.1.55
   (R)-3-Hydroxybutanoyl-CoA <-> H2O + Crotonyl-CoA  (cytosol)
   Genes: APHY01000015_1_22

35. rxn03874, EC 4.2.1.55
   H+ + H2O + Crotonyl-CoA <-> 3-Hydroxybutanoyl-CoA  (cytosol)
   Genes: APHY01000015_1_22

36. 3alpha,7alpha,24-trihydroxy-5beta-cholestanoyl-CoA:NAD+ oxidoreductase, EC 1.1.1.35
   NAD + 3alpha,7alpha,24-Trihydroxy-5beta-cholestanoyl-CoA <-> H+ + NADH + 3alpha,7alpha-Dihydroxy-5beta-24-oxocholestanoyl-CoA  (cytosol)
   Genes: APHY01000015_1_21

37. acetyl-CoA C-acyltransferase, putative / 3-ketoacyl-CoA thiolase, putative, EC 2.3.1.16, 2.3.1.9
   CoA + 3alpha,7alpha-Dihydroxy-5beta-24-oxocholestanoyl-CoA -> Propionyl-CoA + Chenodeoxyglycocholoyl-CoA  (cytosol)
   Genes: APHY01000020_1_43 or APHY01000020_1_44

38. 3alpha,7alpha,12alpha,24-tetrahydroxy-5beta-cholestanoyl-CoA:NAD+ oxidoreductase, EC 1.1.1.35
   NAD + 3alpha,7alpha,12alpha,24-Tetrahydroxy-5beta-cholestanoyl-CoA <-> H+ + NADH + 3alpha,7alpha,12alpha-Trihydroxy-5beta-24-oxocholestanoyl-CoA  (cytosol)
   Genes: APHY01000015_1_21

39. 3alpha,7alpha,12alpha,24-tetrahydroxy-5beta-cholestanoyl-CoA:NAD+ oxidoreductase, EC 1.1.1.35
   NAD + (24R,25R)-3alpha,7alpha,12alpha,24-Tetrahydroxy-5beta-cholestan-26- oyl-CoA <-> H+ + NADH + 3alpha,7alpha,12alpha-Trihydroxy-5beta-24-oxocholestanoyl-CoA  (cytosol)
   Genes: APHY01000015_1_21

40. (3S)-3-Hydroxyacyl-CoA:NAD+ oxidoreductase, EC 1.1.1.35
   NAD + (Hydroxymethylphenyl)succinyl-CoA <-> H+ + NADH + Benzoylsuccinyl-CoA  (cytosol)
   Genes: APHY01000015_1_21

41. (S)-3-hydroxyacyl-CoA:NAD+ oxidoreductase, EC 1.1.1.35
   H+ + NADH + 3-Oxoadipyl-CoA -> NAD + (3S)-3-Hydroxyadipyl-CoA  (cytosol)
   Genes: APHY01000015_1_21

42. 3-hydroxy-5-methylhex-4-enoyl-CoA:NAD+ oxidoreductase, EC 1.1.1.35
   NAD + 3-Hydroxy-5-methylhex-4-enoyl-CoA <-> H+ + NADH + 5-Methyl-3-oxo-4-hexenoyl-CoA  (cytosol)
   Genes: APHY01000015_1_21

43. 3-hydroxyacyl-CoA dehydrogenase (3-oxooctadecanoyl-CoA), EC 1.1.1.35
   NAD + (S)-3-Hydroxyoctadecanoyl-CoA -> H+ + NADH + 3-Oxostearoyl-CoA  (cytosol)
   Genes: APHY01000015_1_21

44. 3-ketoacyl-CoA thiolase, EC 2.3.1.16, 2.3.1.9
   CoA + 3-Oxostearoyl-CoA -> H+ + Acetyl-CoA + Palmitoyl-CoA  (cytosol)
   Genes: APHY01000020_1_43 or APHY01000020_1_44

45. 3-Hydroxy-2-methylpropanoate:NAD+ oxidoreductase, EC 1.1.1.35
   NAD + (2R)-3-hydroxy-2-methylpropanoate <-> H+ + NADH + (2S)-2-methyl-3-oxopropanoate  (cytosol)
   Genes: APHY01000015_1_21

Genes: APHY01000020_1_43, APHY01000020_1_44, APHY01000019_1_7, APHY01000015_1_21, APHY01000015_1_22, APHY01000020_1_7, APHY01000035_1_35, APHY01000073_1_2

Subsystem: pyruvate fermentation to butanol I